Glycine, serine and threonine metabolism - Synechococcus sp. RCC307
KEGG pathway syr00260
Organism: Synechococcus sp. RCC307 (Prokaryotes > Bacteria > Cyanobacteriota > Synechococcus)
The steps and any description are KEGG's general ones. This genome's genes are matched to them by orthology.
Class: Metabolism > Amino acid metabolism

[Threonine biosynthesis, aspartate => homoserine => threonine (module M00018, complete in this genome)]
1. L-Aspartate => 4-Phospho-L-aspartate. ATP + L-Aspartate <=> ADP + 4-Phospho-L-aspartate (R00480, EC 2.7.2.4). Catalysed by aspartate kinase: lysC (SynRCC307_0075).
2. 4-Phospho-L-aspartate => L-Aspartate 4-semialdehyde. L-Aspartate 4-semialdehyde + Orthophosphate + NADP+ <=> 4-Phospho-L-aspartate + NADPH + H+ (R02291, EC 1.2.1.11). Catalysed by aspartate-semialdehyde dehydrogenase: asd (SynRCC307_0068).
3. L-Aspartate 4-semialdehyde <=> L-Homoserine. L-Homoserine + NAD+ <=> L-Aspartate 4-semialdehyde + NADH + H+ (R01773, EC 1.1.1.3). Catalysed by homoserine dehydrogenase: thrA (SynRCC307_0723). Alternatively: L-Homoserine + NADP+ <=> L-Aspartate 4-semialdehyde + NADPH + H+ (R01775, EC 1.1.1.3). Catalysed by homoserine dehydrogenase: thrA.
4. L-Homoserine => O-Phospho-L-homoserine. ATP + L-Homoserine <=> ADP + O-Phospho-L-homoserine (R01771, EC 2.7.1.39). Catalysed by homoserine kinase: thrB (SynRCC307_0943).
5. O-Phospho-L-homoserine => L-Threonine. O-Phospho-L-homoserine + H2O <=> L-Threonine + Orthophosphate (R01466, EC 4.2.3.1). Catalysed by threonine synthase: thrC (SynRCC307_1491), thrC (SynRCC307_2535).

[Glycine cleavage system (module M00621, complete in this genome)]
1. Glycine + Lipoylprotein <=> [Protein]-S8-aminomethyldihydrolipoyllysine + CO2 (R03425, EC 1.4.4.2). Catalysed by glycine cleavage system P protein (glycine dehydrogenase): gcvP (SynRCC307_2390).
2. [Protein]-S8-aminomethyldihydrolipoyllysine + Tetrahydrofolate <=> Dihydrolipoylprotein + 5,10-Methylenetetrahydrofolate + Ammonia (R04125, EC 2.1.2.10). Catalysed by glycine cleavage system T protein (aminomethyltransferase): gcvT (SynRCC307_2437).
3. Dihydrolipoylprotein => Lipoylprotein. Dihydrolipoylprotein + NAD+ <=> Lipoylprotein + NADH + H+ (R03815, EC 1.8.1.4). Catalysed by dihydrolipoyl dehydrogenase: lpdA (SynRCC307_0615).
4. From the substrate of step 2: Glycine + Tetrahydrofolate => Ammonia + 5,10-Methylenetetrahydrofolate. Glycine + Tetrahydrofolate + NAD+ <=> 5,10-Methylenetetrahydrofolate + Ammonia + CO2 + NADH + H+ (R01221, EC 1.4.1.27). Catalysed by glycine cleavage system P protein (glycine dehydrogenase): gcvP; dihydrolipoyl dehydrogenase: lpdA; glycine cleavage system T protein (aminomethyltransferase): gcvT; glycine cleavage system H protein: gcvH (SynRCC307_2391).

[Further reactions]
Glycine <=> L-Serine. 5,10-Methylenetetrahydrofolate + Glycine + H2O <=> Tetrahydrofolate + L-Serine (R00945, EC 2.1.2.1). Catalysed by glycine hydroxymethyltransferase: glyA (SynRCC307_2328).
L-Serine => Pyruvate. L-Serine <=> Pyruvate + Ammonia (R00220, EC 4.3.1.19). Catalysed by threonine dehydratase: ilvA (SynRCC307_1391).
3-Phospho-D-glycerate <=> 3-Phosphonooxypyruvate. 3-Phospho-D-glycerate + NAD+ <=> 3-Phosphonooxypyruvate + NADH + H+ (R01513, EC 1.1.1.95). Catalysed by D-3-phosphoglycerate dehydrogenase / 2-oxoglutarate reductase: serA (SynRCC307_1844).
Glycine <=> Glyoxylate. Glycine + 2-Oxoglutarate <=> Glyoxylate + L-Glutamate (R00372, EC 2.6.1.44). Catalysed by alanine-glyoxylate transaminase / serine-glyoxylate transaminase / serine-pyruvate transaminase: spt (SynRCC307_1294).
L-Threonine => 2-Oxobutanoate. L-Threonine <=> 2-Oxobutanoate + Ammonia (R00996, EC 4.3.1.19). Catalysed by threonine dehydratase: ilvA.
L-Serine <=> Hydroxypyruvate. L-Serine + Pyruvate <=> Hydroxypyruvate + L-Alanine (R00585, EC 2.6.1.51). Catalysed by alanine-glyoxylate transaminase / serine-glyoxylate transaminase / serine-pyruvate transaminase: spt.
L-Serine <=> Glycine. L-Serine + Glyoxylate <=> Hydroxypyruvate + Glycine (R00588, EC 2.6.1.45). Catalysed by alanine-glyoxylate transaminase / serine-glyoxylate transaminase / serine-pyruvate transaminase: spt.
L-Serine => L-Tryptophan. L-Serine + Indoleglycerol phosphate <=> L-Tryptophan + D-Glyceraldehyde 3-phosphate + H2O (R02722, EC 4.2.1.20). Catalysed by tryptophan synthase alpha chain: trpA (SynRCC307_1600); tryptophan synthase beta chain: trpB (SynRCC307_2271).
D-Glycerate => 3-Phospho-D-glycerate. ATP + D-Glycerate <=> ADP + 3-Phospho-D-glycerate (R01514, EC 2.7.1.31). Catalysed by D-glycerate 3-kinase: SynRCC307_0485.
2-Phospho-D-glycerate <=> 3-Phospho-D-glycerate (R01518, EC 5.4.2.12). Catalysed by 2,3-bisphosphoglycerate-independent phosphoglycerate mutase: gpmI (SynRCC307_1857).

[Modules complete in this genome]
Threonine biosynthesis, aspartate => homoserine => threonine (M00018)
Glycine cleavage system (M00621)
